Tyrosine metabolism in Lactobacillus hilgardii ATCC 8290
Subsystem of AGORA 1.03 Lactobacillus hilgardii ATCC 8290, a genome-scale metabolic model of Lactobacillus hilgardii ATCC 8290. It holds 3 reactions and 3 genes.

1. prephenate dehydrogenase, EC 1.3.1.12
   NAD+ + Prephenate → 3-(4-hydroxyphenyl)pyruvate + CO2 + NADH  (cytosol)
   Genes: 525327.3.peg.251

2. Tyrosine Transaminase, EC 2.6.1.1, 2.6.1.5, 2.6.1.57
   2-Oxoglutarate + L-tyrosine ⇌ 3-(4-hydroxyphenyl)pyruvate + L-glutamate(1-)  (cytosol)
   Genes: 525327.3.peg.1491 or 525327.3.peg.2280

3. PrephenateNADP+ oxidoreductase(decarboxylating), EC 1.3.1.13
   NADP+ + Prephenate → 3-(4-hydroxyphenyl)pyruvate + CO2 + NADPH  (cytosol)
   Genes: 525327.3.peg.251

Genes: 525327.3.peg.251, 525327.3.peg.1491, 525327.3.peg.2280